Nucleotide Salvage Pathway in an organism or community that the file does not name
Subsystem of Skeletal Muscle ['T1(81375)'] (ACabbia/tissueModels-distance), a genome-scale metabolic model of an organism or community that the file does not name. It holds 44 reactions and 70 genes.
The model file names no subsystems; reactions are grouped by the subsystem or pathway that their identifiers have in BiGG, VMH, KEGG or MetaCyc, so a group may be only a fragment of its pathway.

- ATP(4-) -> 3',5'-cyclic AMP(1-) + diphosphate(3-) in the cytoplasm. adenylate cyclase (EC 4.6.1.1), encoded by HGNC:21285 or HGNC:232 or HGNC:233 or HGNC:234 or HGNC:235 or HGNC:236 or HGNC:237 or HGNC:238 or HGNC:239 or HGNC:240.
- 3',5'-cyclic AMP(1-) + H2O -> AMP(2-) + H+ in the cytoplasm. 3,5-cyclic-nucleotide phosphodiesterase (EC 3.1.4.17, 3.1.4.53), encoded by HGNC:8772 or HGNC:8773 or HGNC:8774 or HGNC:8775 or HGNC:8776 or HGNC:8777 or HGNC:8778 or HGNC:8779 or HGNC:8780 or HGNC:8781 or HGNC:8782 or HGNC:8783 or HGNC:8791 or HGNC:8792 or HGNC:8793 or HGNC:8794.
- AMP(2-) + ATP(4-) <-> 2 ADP(3-) in the cytoplasm. adenylate kinase (EC 2.7.4.3), encoded by HGNC:20091 or HGNC:361 or HGNC:362 or HGNC:365.
- ATP(4-) + CMP(2-) <-> ADP(3-) + CDP(3-) in the cytoplasm. cytidylate kinase (CMP) (EC 2.7.4.14, 2.7.4.25), encoded by HGNC:18170.
- ATP(4-) + dCMP(2-) <-> ADP(3-) + dCDP(3-) in the cytoplasm. cytidylate kinase (dCMP) (EC 2.7.4.13, 2.7.4.14, 2.7.4.25), encoded by HGNC:18170.
- ATP(4-) + dGMP(2-) <-> ADP(3-) + dGDP(2-) in the cytoplasm. deoxyguanylate kinase (dGMP:ATP) (EC 2.7.4.12, 2.7.4.13, 2.7.4.8), encoded by HGNC:4693.
- ATP(4-) + GMP(2-) <-> ADP(3-) + GDP(3-) in the cytoplasm. guanylate kinase (GMP:ATP) (EC 2.7.4.8), encoded by HGNC:4693.
- ATP(4-) + GDP(3-) <-> ADP(3-) + GTP(4-) in the cytoplasm. nucleoside-diphosphate kinase (ATP:GDP) (EC 2.7.4.6), encoded by HGNC:20461 or HGNC:20567 or (HGNC:7849 and HGNC:7850) or HGNC:7851.
- ATP(4-) + UDP(3-) <-> ADP(3-) + UTP(4-) in the cytoplasm. nucleoside-diphosphate kinase (ATP:UDP) (EC 2.7.4.6), encoded by HGNC:20461 or HGNC:20567 or (HGNC:7849 and HGNC:7850) or HGNC:7851.
- ATP(4-) + CDP(3-) <-> ADP(3-) + CTP(4-) in the cytoplasm. nucleoside-diphosphate kinase (ATP:CDP) (EC 2.7.4.6), encoded by HGNC:20461 or HGNC:20567 or (HGNC:7849 and HGNC:7850) or HGNC:7851.
- ATP(4-) + dTDP(3-) <-> ADP(3-) + dTTP(4-) in the cytoplasm. nucleoside-diphosphate kinase (ATP:dTDP) (EC 2.7.4.6), encoded by HGNC:20461 or HGNC:20567 or (HGNC:7849 and HGNC:7850) or HGNC:7851.
- ATP(4-) + dGDP(2-) <-> ADP(3-) + dGTP in the cytoplasm. Nucleoside-diphosphate kinase (ATP:dGDP) (EC 2.7.4.6), encoded by HGNC:20461 or HGNC:20567 or (HGNC:7849 and HGNC:7850) or HGNC:7851.
- ATP(4-) + dUDP(3-) <-> ADP(3-) + dUTP in the cytoplasm. Nucleoside-diphosphate kinase (ATP:dUDP) (EC 2.7.4.6), encoded by HGNC:20461 or HGNC:20567 or (HGNC:7849 and HGNC:7850) or HGNC:7851.
- ATP(4-) + dCDP(3-) <-> ADP(3-) + dCTP in the cytoplasm. nucleoside-diphosphate kinase (ATP:dCDP) (EC 2.7.4.6), encoded by HGNC:20461 or HGNC:20567 or (HGNC:7849 and HGNC:7850) or HGNC:7851.
- ATP(4-) + dADP(3-) <-> ADP(3-) + dATP(4-) in the cytoplasm. Nucleoside-diphosphate kinase (ATP:dADP) (EC 2.7.4.6), encoded by HGNC:20461 or HGNC:20567 or (HGNC:7849 and HGNC:7850) or HGNC:7851.
- ADP(3-) + thioredoxin -> dADP(3-) + H2O + thioredoxin disulfide in the cytoplasm. ribonucleoside-diphosphate reductase (ADP) (EC 1.17.4.1), encoded by (HGNC:10451 and HGNC:10452) or HGNC:17296.
- ATP(4-) + UMP(2-) <-> ADP(3-) + UDP(3-) in the cytoplasm. UMP kinase (EC 2.7.4.14, 2.7.4.22, 2.7.4.4), encoded by HGNC:18170.
- thioredoxin + UDP(3-) -> dUDP(3-) + H2O + thioredoxin disulfide in the cytoplasm. ribonucleoside-diphosphate reductase (UDP) (EC 1.17.4.1), encoded by (HGNC:10451 and HGNC:10452) or HGNC:17296.
- GTP(4-) -> 3',5'-cyclic GMP(1-) + diphosphate(3-) in the cytoplasm. guanylate cyclase (EC 4.6.1.1, 4.6.1.2), encoded by (HGNC:4684 and HGNC:4687) or (HGNC:4685 and HGNC:4686) or (HGNC:4685 and HGNC:4687) or HGNC:4688 or HGNC:4689 or HGNC:4691 or HGNC:7943 or HGNC:7944.
- GDP(3-) + thioredoxin -> dGDP(2-) + H2O + thioredoxin disulfide in the cytoplasm. ribonucleoside-diphosphate reductase (GDP) (EC 1.17.4.1), encoded by (HGNC:10451 and HGNC:10452) or HGNC:17296.
- CDP(3-) + thioredoxin -> dCDP(3-) + H2O + thioredoxin disulfide in the cytoplasm. ribonucleoside-diphosphate reductase (CDP) (EC 1.17.4.1), encoded by (HGNC:10451 and HGNC:10452) or HGNC:17296.
- AMP(2-) + H2O -> adenosine + phosphate in the cytoplasm. 5-nucleotidase (AMP) (EC 3.1.3.5), encoded by HGNC:17144 or HGNC:17818 or HGNC:17820 or HGNC:8022.
- adenosine + ATP(4-) -> ADP(3-) + AMP(2-) + H+ in the cytoplasm. adenosine kinase (EC 2.7.1.20, 2.7.1.74), encoded by HGNC:257.
- adenosine + phosphate <-> adenine + alpha-D-ribose 1-phosphate(2-) in the cytoplasm. purine-nucleoside phosphorylase (Adenosine) (EC 2.4.2.1), encoded by HGNC:7892.
- adenine + 5-O-phosphonato-alpha-D-ribofuranosyl diphosphate(5-) -> AMP(2-) + diphosphate(3-) in the cytoplasm. adenine phosphoribosyltransferase (EC 2.4.2.7, 2.4.2.8), encoded by HGNC:626.
- guanosine + phosphate <-> guanine + alpha-D-ribose 1-phosphate(2-) in the cytoplasm. purine-nucleoside phosphorylase (Guanosine) (EC 2.4.2.1, 2.4.2.15), encoded by HGNC:7892.
- guanine + 5-O-phosphonato-alpha-D-ribofuranosyl diphosphate(5-) -> GMP(2-) + diphosphate(3-) in the cytoplasm. guanine phosphoribosyltransferase (EC 2.4.2.22, 2.4.2.7, 2.4.2.8), encoded by HGNC:5157.
- GMP(2-) + H2O -> guanosine + phosphate in the cytoplasm. 5-nucleotidase (GMP) (EC 3.1.3.5), encoded by HGNC:17818 or HGNC:17820 or HGNC:8021 or HGNC:8022.
- inosine + phosphate <-> hypoxanthine + alpha-D-ribose 1-phosphate(2-) in the cytoplasm. purine-nucleoside phosphorylase (Inosine) (EC 2.4.2.1, 2.4.2.15), encoded by HGNC:7892.
- hypoxanthine + 5-O-phosphonato-alpha-D-ribofuranosyl diphosphate(5-) -> IMP(2-) + diphosphate(3-) in the cytoplasm. hypoxanthine phosphoribosyltransferase (Hypoxanthine) (EC 2.4.2.8), encoded by HGNC:5157.
- H2O + IMP(2-) -> inosine + phosphate in the cytoplasm. 5-nucleotidase (IMP) (EC 3.1.3.5, 3.1.3.99), encoded by HGNC:17818 or HGNC:17820 or HGNC:8021 or HGNC:8022.
- ATP(4-) + inosine -> ADP(3-) + H+ + IMP(2-) in the cytoplasm. insosine kinase (EC 2.7.1.73), no gene assigned.
- phosphate + uridine <-> alpha-D-ribose 1-phosphate(2-) + uracil in the cytoplasm. pyrimidine-nucleoside phosphorylase (uracil) (EC 2.4.2.2, 2.4.2.3), encoded by HGNC:12576 or HGNC:23061.
- ADP-D-ribose(2-) + H2O -> AMP(2-) + 2 H+ + alpha-D-ribofuranose 5-phosphate in the cytoplasm. ADPribose diphosphatase (EC 3.6.1.13), encoded by HGNC:8052.
- ATP(4-) + H+ + nicotinate D-ribonucleotide(2-) -> deamido-NAD(+) + diphosphate(3-) in the cytoplasm. nicotinate-nucleotide adenylyltransferase (EC 2.7.7.1, 2.7.7.18), encoded by HGNC:16789 or HGNC:17877 or HGNC:20989.
- H2O + 5'-xanthylate(2-) -> phosphate + xanthosine in the cytoplasm. 5-nucleotidase (XMP) (EC 3.1.3.5), encoded by HGNC:17144 or HGNC:17818 or HGNC:17820 or HGNC:8021 or HGNC:8022.
- dCMP(2-) + H2O -> 2'-deoxycytidine + phosphate in the cytoplasm. 5-nucleotidase (dCMP) (EC 3.1.3.5, 3.1.3.89), encoded by HGNC:17144 or HGNC:17818 or HGNC:17820 or HGNC:4678 or HGNC:8021.
- dAMP(2-) + H2O -> 2'-deoxyadenosine + phosphate in the cytoplasm. 5-nucleotidase (dAMP) (EC 3.1.3.5, 3.1.3.89), encoded by HGNC:17144 or HGNC:17818 or HGNC:17820 or HGNC:8021 or HGNC:8022.
- dGMP(2-) + H2O -> 2'-deoxyguanosine + phosphate in the cytoplasm. 5-nucleotidase (dGMP) (EC 3.1.3.5, 3.1.3.89), encoded by HGNC:17144 or HGNC:17818 or HGNC:17820 or HGNC:8021 or HGNC:8022.
- ATP(4-) + uridine -> ADP(3-) + H+ + UMP(2-) in the cytoplasm. uridine kinase (ATP:Uridine) (EC 2.7.1.213, 2.7.1.48), encoded by HGNC:12562 or HGNC:14859 or HGNC:15938.
- ATP(4-) + cytidine -> ADP(3-) + CMP(2-) + H+ in the cytoplasm. ATPcytidine 5-phosphotransferase (EC 2.7.1.213, 2.7.1.48), encoded by HGNC:12562 or HGNC:14859.
- CMP(2-) + H2O -> cytidine + phosphate in the cytoplasm. 5-nucleotidase (CMP) (EC 3.1.3.5, 3.1.3.91), encoded by HGNC:17144 or HGNC:17818 or HGNC:17820 or HGNC:8021 or HGNC:8022.
- dTMP(2-) + H2O -> phosphate + thymidine in the cytoplasm. 5-nucleotidase (dTMP) (EC 3.1.3.35, 3.1.3.5, 3.1.3.89), encoded by HGNC:17144 or HGNC:17818 or HGNC:17820 or HGNC:8021 or HGNC:8022.
- ATP(4-) + thymidine -> ADP(3-) + dTMP(2-) + H+ in the cytoplasm. thymidine kinase (ATP:thymidine) (EC 2.7.1.145, 2.7.1.21), encoded by HGNC:11830 or HGNC:11831.

Genes: HGNC:20091, HGNC:361, HGNC:362, HGNC:365, HGNC:21285, HGNC:232, HGNC:233, HGNC:234, HGNC:235, HGNC:236, HGNC:237, HGNC:238, HGNC:239, HGNC:240, HGNC:257, HGNC:8052, HGNC:626, HGNC:12562, HGNC:14859, HGNC:18170, HGNC:4693, HGNC:4684, HGNC:4687, HGNC:4685, HGNC:4686, HGNC:4688, HGNC:4689, HGNC:4691, HGNC:7943, HGNC:7944, HGNC:5157, HGNC:20461, HGNC:20567, HGNC:7849, HGNC:7850, HGNC:7851, HGNC:16789, HGNC:17877, HGNC:20989, HGNC:17144, HGNC:17818, HGNC:17820, HGNC:8021, HGNC:8022, HGNC:4678, HGNC:8772, HGNC:8773, HGNC:8774, HGNC:8775, HGNC:8776, HGNC:8777, HGNC:8778, HGNC:8779, HGNC:8780, HGNC:8781, HGNC:8782, HGNC:8783, HGNC:8791, HGNC:8792, HGNC:8793, HGNC:8794, HGNC:7892, HGNC:12576, HGNC:23061, HGNC:10451, HGNC:10452, HGNC:17296, HGNC:11830, HGNC:11831, HGNC:15938